2016_01_18_meoh_models (marichards/methanococcus): De Novo Pyrimidine Synthesis
Organism: an organism or community that the file does not name
7 reactions and 11 genes.

1. UMP:pyrophosphate phosphoribosyltransferase (rxn00711[c0]), EC 2.4.2.9
   Uracil + PRPP => PPi + UMP  (cytosol)
   Genes: mmp0680

2. (S)-Dihydroorotate amidohydrolase (rxn01465[c0]), EC 3.5.2.3
   H2O + S-Dihydroorotate <=> H+ + N-Carbamoyl-L-aspartate  (cytosol)
   Genes: mmp1009

3. Carbon-dioxide:L-glutamine amido-ligase (ADP-forming, (rxn00414[c0]), EC 6.3.5.5
   H2O + 2 ATP + H2CO3 + L-Glutamine => H+ + Phosphate + 2 ADP + L-Glutamate + Carbamoylphosphate  (cytosol)
   Genes: mmp1589 and mmp1013

4. Carbamoyl-phosphate:L-aspartate carbamoyltransferase (rxn01018[c0]), EC 2.1.3.2
   L-Aspartate + Carbamoylphosphate => 2 H+ + Phosphate + N-Carbamoyl-L-aspartate  (cytosol)
   Genes: mmp1104 or mmp1659

5. (S)-Dihydroorotate:(acceptor) oxidoreductase (rxn01361[c0]), EC 1.3.1.14, 1.3.99.11, 1.3.3.2
   NAD + S-Dihydroorotate <=> H+ + NADH + Orotate  (cytosol)
   Genes: mmp0439 and mmp0919

6. Orotidine-5'-phosphate:pyrophosphate phosphoribosyltransferase (rxn01362[c0]), EC 2.4.2.10
   PRPP + Orotate => PPi + Orotidylic acid  (cytosol)
   Genes: mmp0079 or mmp1492

7. Orotidine-5'-phosphate carboxy-lyase (rxn00710[c0]), EC 4.1.1.23
   H+ + Orotidylic acid => CO2 + UMP  (cytosol)
   Genes: mmp0602